SRR9274882.asm1 (Gibbons-Lab/2021_microbiome_course_data): Alternate Carbon and Nitrogen source, Amines and Polyamines Metabolism
Organism: an organism or community that the file does not name
10 reactions and 1 gene.
The model file names no subsystems; reactions are grouped by the subsystem or pathway that their identifiers have in BiGG, VMH, KEGG or MetaCyc, so a group may be only a fragment of its pathway.

- Betaine aldehyde + H2O + Nicotinamide adenine dinucleotide phosphate → Glycine betaine + 2 H+ + Nicotinamide adenine dinucleotide phosphate - reduced in the cytosol. Betaine-aldehyde dehydrogenase (EC 1.2.1.8), no gene assigned.
- Glycine betaine + H2O + O2 → N,N-Dimethylglycine + Formaldehyde + Hydrogen peroxide in the cytosol. Glycine betaine demethylase, encoded by k141_64_1.
- N,N-Dimethylglycine + H2O + Nicotinamide adenine dinucleotide ⇌ Formaldehyde + H+ + Nicotinamide adenine dinucleotide - reduced + Sarcosine in the cytosol. Dimethylglycine dehydrogenase, no gene assigned.
- O2 + Sarcosine + 5,6,7,8-Tetrahydrofolate → Glycine + Hydrogen peroxide + 5,10-Methylenetetrahydrofolate in the cytosol. Sarcosine oxidase  tetrahydrofolate dependent, no gene assigned.
- Choline sulfate + H2O → Choline + H+ + Sulfate in the cytosol. CHOLINE-SULFATASE-RXN (EC 3.1.6.6), no gene assigned.
- Creatine cytosol + H2O → Sarcosine + Urea in the cytosol. Creatinase, no gene assigned.
- L-Carnitine + Nicotinamide adenine dinucleotide → 3 dehydrocarnitine + H+ + Nicotinamide adenine dinucleotide - reduced in the cytosol. Carnitine 3 dehydrogenase, no gene assigned.
- 3 dehydrocarnitine + Succinyl-CoA → 3 dehydrocarnitine coenzyme A + Succinate in the cytosol. 3 oxoacid CoA transferase  Succinyl CoA dehydrocarnitine, no gene assigned.
- Coenzyme A + 3 dehydrocarnitine coenzyme A ⇌ Acetyl-CoA + Glycine betaine coenzyme A in the cytosol. Glycine betaine CoA C acetyltransferase, no gene assigned.
- Glycine betaine coenzyme A + H2O → Coenzyme A + Glycine betaine + H+ in the cytosol. Glycine betaine CoA thioesterase, no gene assigned.